AGORA2 Blautia nov ERR2230130: Glycine, serine, alanine, and threonine metabolism
Organism: Blautia nov ERR2230130
13 reactions and 16 genes.

- L-aspartate + ATP => 4-Phospho-L-aspartate + ADP in the cytosol. aspartate kinase, irreversible, encoded by ERR2230130.contigs.RAST.CDS.2508 or ERR2230130.contigs.RAST.CDS.2320.
- L-Aspartate 4-semialdehyde + Nicotinamide adenine dinucleotide phosphate + hydrogenphosphate <=> 4-Phospho-L-aspartate + proton + Nicotinamide adenine dinucleotide phosphate - reduced in the cytosol. aspartate-semialdehyde dehydrogenase (EC 1.2.1.11), encoded by ERR2230130.contigs.RAST.CDS.1066.
- L-homoserine + Nicotinamide adenine dinucleotide <=> L-Aspartate 4-semialdehyde + proton + Nicotinamide adenine dinucleotide - reduced in the cytosol. homoserine dehydrogenase (NADH) (EC 1.1.1.3), encoded by ERR2230130.contigs.RAST.CDS.2321 or ERR2230130.contigs.RAST.CDS.3173.
- L-homoserine + Nicotinamide adenine dinucleotide phosphate <=> L-Aspartate 4-semialdehyde + proton + Nicotinamide adenine dinucleotide phosphate - reduced in the cytosol. homoserine dehydrogenase (NADPH) (EC 1.1.1.3), encoded by ERR2230130.contigs.RAST.CDS.2321 or ERR2230130.contigs.RAST.CDS.3173.
- ATP + L-homoserine => ADP + proton + O-phosphonato-L-homoserine(2-) in the cytosol. homoserine kinase (EC 2.7.1.39), encoded by ERR2230130.contigs.RAST.CDS.2059.
- Water + O-phosphonato-L-homoserine(2-) => hydrogenphosphate + L-threonine in the cytosol. Threonine Synthase (EC 4.2.3.1), encoded by ERR2230130.contigs.RAST.CDS.338.
- L-threonine => Acetaldehyde + Glycine in the cytosol. Threonine aldolase, encoded by ERR2230130.contigs.RAST.CDS.652.
- Nicotinamide adenine dinucleotide + L-threonine => L-2-amino-3-oxobutanoic acid + proton + Nicotinamide adenine dinucleotide - reduced in the cytosol. L-threonine dehydrogenase (EC 1.1.1.103), encoded by ERR2230130.contigs.RAST.CDS.1808.
- L-threonine => 2-Oxobutanoate + Ammonium in the cytosol. L-Threonine Deaminase (EC 4.3.1.19), encoded by ERR2230130.contigs.RAST.CDS.2633.
- 3-Phospho-D-glycerate + Nicotinamide adenine dinucleotide <=> 3-phosphonatooxypyruvate(3-) + proton + Nicotinamide adenine dinucleotide - reduced in the cytosol. 3-Phospho-D-glycerateNAD+ 2-oxidoreductase (EC 1.1.1.95), encoded by ERR2230130.contigs.RAST.CDS.549 or ERR2230130.contigs.RAST.CDS.3045 or ERR2230130.contigs.RAST.CDS.3340 or ERR2230130.contigs.RAST.CDS.1300.
- 3-phosphonatooxypyruvate(3-) + L-glutamate => 2-Oxoglutarate + O-Phospho-L-serine in the cytosol. Phosphoserine Transaminase (EC 2.6.1.52), encoded by ERR2230130.contigs.RAST.CDS.3341.
- Water + O-Phospho-L-serine => hydrogenphosphate + L-serine in the cytosol. Phosphoserine Phosphatase (L-Serine) (EC 3.1.3.3), encoded by ERR2230130.contigs.RAST.CDS.2059.
- Pyruvate + L-serine <=> L-alanine + 3-hydroxypyruvate in the cytosol. serine-pyruvate aminotransferase (EC 2.6.1.51), encoded by ERR2230130.contigs.RAST.CDS.3414 and unknown gene.